A KEGG organism pathway
Organism: Mycobacterium canettii CIPT 140070010 (Prokaryotes > Bacteria > Actinomycetota > Mycobacterium)
Projected from a reference pathway through KEGG orthologs, so not all of it need apply to this organism.

Genes
  secY (BN42_20491): Putative preprotein translocase subunit SecY [K03076]
  secE1 (BN42_20382): Putative preprotein translocase SecE1 [K03073]
  secG (BN42_21356): Putative protein-export membrane protein (translocase subunit) SecG [K03075]
  secD (BN42_40569): Putative protein-export membrane protein SecD [K03072]
  secF (BN42_40568): Putative protein-export membrane protein SecF [K03074]
  yajC (BN42_40570): Putative conserved membrane protein secretion factor YajC [K03210]
  oxaA (BN42_90456): Putative OxaA-like inner membrane protein translocase component [K03217]
  secA (BN42_41290): Putative preprotein translocase SecA1 1 subunit [K03070; EC 7.4.2.8]
  secA (BN42_30082): Putative preprotein translocase ATPase SecA2 [K03070; EC 7.4.2.8]
  ffh (BN42_40913): Signal Recognition Particle (SRP) component with 4.5S RNA (ffs) [K03106; EC 3.6.5.4]
  BN42_misc_RNA_12: SRP_bact [K01983]
  ftsY (BN42_40918): Putative cell division protein FtsY (SRP receptor) (signal recognition particle receptor) [K03110]
  BN42_40097: Conserved protein of unknown function [K01551; EC 7.3.2.7, 7.3.-.-]
  BN42_40002: Sec-independent protein translocase membrane-bound protein TatA [K03116]
  tatB (BN42_21091): Putative protein TatB [K03117]
  tatC (BN42_40001): Putative Sec-independent protein translocase transmembrane protein TatC [K03118]
  lepB (BN42_40899): Putative signal peptidase I LepB (SPAse I) (leader peptidase I) [K03100; EC 3.4.21.89]
  lspA (BN42_21470): Putative lipoprotein signal peptidase LspA [K03101; EC 3.4.23.36]

This pathway is Protein export - Mycobacterium canettii CIPT 140070010.
KEGG pathway mcx03060
Class: Genetic Information Processing > Folding, sorting and degradation
